Becker2005 - Genome-scale metabolic network of Staphylococcus aureus (iSB619) (MetExplore/tool-SBML2MetexploreJsonGraph): Transport
Organism: Staphylococcus aureus subsp. aureus N315
67 reactions and 93 genes.
The model file names no subsystems; reactions are grouped by the subsystem or pathway that their identifiers have in BiGG, VMH, KEGG or MetaCyc, so a group may be only a fragment of its pathway.

1. N-Acetyl-D-glucosamine transport via PEP:Pyr PTS (ACGApts)
   N-Acetyl-D-glucosamine [extraorganism] + Phosphoenolpyruvate [cytosol] -> N-Acetyl-D-glucosamine 6-phosphate [cytosol] + Pyruvate [cytosol]
   Genes: SA1547

2. adenosine transport in via proton symport (ADNt2)
   Adenosine [extraorganism] + H+ [extraorganism] -> Adenosine [cytosol] + H+ [cytosol]

3. L-alanine transport via ABC system (ALAabc)
   L-Alanine [extraorganism] + ATP [cytosol] + H2O [cytosol] -> ADP [cytosol] + L-Alanine [cytosol] + H+ [cytosol] + Phosphate [cytosol]
   Genes: SA2227 and SA2226 and SA1519

4. L-aspartate transport via ABC system (ASPabc), EC 3.6.3.21
   L-Aspartate [extraorganism] + ATP [cytosol] + H2O [cytosol] -> ADP [cytosol] + L-Aspartate [cytosol] + H+ [cytosol] + Phosphate [cytosol]

5. choline transport via ABC system (CHLabc)
   ATP [cytosol] + Choline [extraorganism] + H2O [cytosol] -> ADP [cytosol] + Choline [cytosol] + H+ [cytosol] + Phosphate [cytosol]
   Genes: (SA2237 and SA2235 and SA2236 and SA2234) or (SA0678 and SA0677)

6. citrate-Mg transport in via proton symport (CIT_Mgt)
   Citrate-Mg [extraorganism] + H+ [extraorganism] -> Citrate-Mg [cytosol] + H+ [cytosol]
   Genes: SA2411

7. Cobalt transport via ABC system (COabc)
   ATP [cytosol] + Co2+ [extraorganism] + H2O [cytosol] -> ADP [cytosol] + Co2+ [cytosol] + H+ [cytosol] + Phosphate [cytosol]
   Genes: (SA0928 and SA0927) or (SA2476 and SA2475) or (SA2021 and SA2020 and SA2019)

8. L-carnitine transport via ABC system (CRNabc)
   ATP [cytosol] + L-Carnitine [extraorganism] + H2O [cytosol] -> ADP [cytosol] + L-Carnitine [cytosol] + H+ [cytosol] + Phosphate [cytosol]
   Genes: (SA2237 and SA2235 and SA2236 and SA2234) or (SA0678 and SA0677)

9. cytosine transport in via proton symport (CSNt2)
   Cytosine [extraorganism] + H+ [extraorganism] -> Cytosine [cytosol] + H+ [cytosol]

10. L-cysteine transport via ABC system (CYSabc), EC 3.6.3.21
   ATP [cytosol] + L-Cysteine [extraorganism] + H2O [cytosol] -> ADP [cytosol] + L-Cysteine [cytosol] + H+ [cytosol] + Phosphate [cytosol]

11. Copper export via ATPase (Cut1), EC 3.6.3, 3.6.3.4
   ATP [cytosol] + Cu2+ [cytosol] + H2O [cytosol] -> ADP [cytosol] + Cu2+ [extraorganism] + H+ [cytosol] + Phosphate [cytosol]
   Genes: SA2344

12. D-alanine transport via proton symport (DALAt2r)
   D-Alanine [extraorganism] + H+ [extraorganism] <-> D-Alanine [cytosol] + H+ [cytosol]
   Genes: SA1190 or SA0871

13. iron (II) transport via ABC system (FE2abc)
   ATP [cytosol] + Fe2+ [extraorganism] + H2O [cytosol] -> ADP [cytosol] + Fe2+ [cytosol] + H+ [cytosol] + Phosphate [cytosol]
   Genes: SA2337 or SA2369

14. D-fructose transport via PEP:Pyr PTS (FRUpts)
   D-Fructose [extraorganism] + Phosphoenolpyruvate [cytosol] -> D-Fructose 1-phosphate [cytosol] + Pyruvate [cytosol]
   Genes: SA0655

15. Galactitol transport via PEP:Pyr PTS (GALTpts)
   Galactitol [extraorganism] + Phosphoenolpyruvate [cytosol] -> Galactitol 1-phosphate [cytosol] + Pyruvate [cytosol]
   Genes: SA0237 and SA0236 and SA0238

16. D-gluconate transport via proton symport, reversible (GLCNt2r)
   D-Gluconate [extraorganism] + H+ [extraorganism] <-> D-Gluconate [cytosol] + H+ [cytosol]
   Genes: SA2293

17. D-glucose transport via PEP:Pyr PTS (GLCpts)
   D-Glucose [extraorganism] + Phosphoenolpyruvate [cytosol] -> D-Glucose 6-phosphate [cytosol] + Pyruvate [cytosol]
   Genes: SA1255 and SA0183 and (SA2326 or SA0233)

18. L-glutamate transport via ABC system (GLUabc), EC 3.6.3.21
   ATP [cytosol] + L-Glutamate [extraorganism] + H2O [cytosol] -> ADP [cytosol] + L-Glutamate [cytosol] + H+ [cytosol] + Phosphate [cytosol]
   Genes: SA1674 and SA1675

19. L-glutamate transport via proton symport, reversible (GLUt2r)
   L-Glutamate [extraorganism] + H+ [extraorganism] <-> L-Glutamate [cytosol] + H+ [cytosol]
   Genes: SA2172 or SA2135

20. Glycine betaine transport via ABC system (GLYBabc)
   ATP [cytosol] + Glycine betaine [extraorganism] + H2O [cytosol] -> ADP [cytosol] + Glycine betaine [cytosol] + H+ [cytosol] + Phosphate [cytosol]
   Genes: (SA2237 and SA2235 and SA2236 and SA2234) or (SA0678 and SA0677)

21. Glycine betaine transport via proton symport, reversible (GLYBt2r)
   Glycine betaine [extraorganism] + H+ [extraorganism] <-> Glycine betaine [cytosol] + H+ [cytosol]
   Genes: SA1987 or SA1183

22. sn-Glycerol 3-phosphate transport via ABC system (GLYC3Pabc), EC 3.6.3.20
   ATP [cytosol] + Glycerol 3-phosphate [extraorganism] + H2O [cytosol] -> ADP [cytosol] + Glycerol 3-phosphate [cytosol] + H+ [cytosol] + Phosphate [cytosol]
   Genes: SA0209 and SA0208 and SA0206 and SA0207

23. Glycerol-3-phosphate : phosphate antiporter (GLYC3Pt6)
   Glycerol 3-phosphate [extraorganism] + Phosphate [cytosol] -> Glycerol 3-phosphate [cytosol] + Phosphate [extraorganism]
   Genes: SA0325

24. Hexadecanoate transport via proton symport (HDCAt2)
   H+ [extraorganism] + Hexadecanoate (n-C16:0) [extraorganism] -> H+ [cytosol] + Hexadecanoate (n-C16:0) [cytosol]

25. Heme transport via ABC system (HEMEti), EC 3.6.3.41
   ATP [cytosol] + H2O [cytosol] + Protoheme [extraorganism] -> ADP [cytosol] + H+ [cytosol] + Protoheme [cytosol] + Phosphate [cytosol]

26. L-histidine transport via ABC system (HISabc), EC 3.6.3.21
   ATP [cytosol] + H2O [cytosol] + L-Histidine [extraorganism] -> ADP [cytosol] + H+ [cytosol] + L-Histidine [cytosol] + Phosphate [cytosol]

27. L-isoleucine transport via ABC system (ILEabc)
   ATP [cytosol] + H2O [cytosol] + L-Isoleucine [extraorganism] -> ADP [cytosol] + H+ [cytosol] + L-Isoleucine [cytosol] + Phosphate [cytosol]

28. L-isoleucine reversible transport via proton symport (ILEt2r)
   H+ [extraorganism] + L-Isoleucine [extraorganism] <-> H+ [cytosol] + L-Isoleucine [cytosol]
   Genes: SA1239 or SA0180

29. Lactose transport via PEP:Pyr PTS (LACpts)
   Lactose [extraorganism] + Phosphoenolpyruvate [cytosol] -> Lactose-6-phosphate [cytosol] + Pyruvate [cytosol]
   Genes: SA1992 and SA1993

30. L-leucine transport via ABC system (LEUabc)
   ATP [cytosol] + H2O [cytosol] + L-Leucine [extraorganism] -> ADP [cytosol] + H+ [cytosol] + L-Leucine [cytosol] + Phosphate [cytosol]

31. L-leucine reversible transport via proton symport (LEUt2r)
   H+ [extraorganism] + L-Leucine [extraorganism] <-> H+ [cytosol] + L-Leucine [cytosol]
   Genes: SA1239 or SA0180

32. maltose transport via ABC system (MALTabc), EC 3.6.3.19
   ATP [cytosol] + H2O [cytosol] + Maltose [extraorganism] -> ADP [cytosol] + H+ [cytosol] + Maltose [cytosol] + Phosphate [cytosol]
   Genes: SA0209 and SA0208 and SA0206 and SA0207

33. D-mannose transport via PEP:Pyr PTS (MANpts)
   D-Mannose [extraorganism] + Phosphoenolpyruvate [cytosol] -> D-Mannose 6-phosphate [cytosol] + Pyruvate [cytosol]
   Genes: SA2434

34. L-methionine transport via ABC system (METabc)
   ATP [cytosol] + H2O [cytosol] + L-Methionine [extraorganism] -> ADP [cytosol] + H+ [cytosol] + L-Methionine [cytosol] + Phosphate [cytosol]

35. magnesium transport via ABC system (MG2abc), EC 3.6.3.2
   ATP [cytosol] + H2O [cytosol] + magnesium [extraorganism] -> ADP [cytosol] + H+ [cytosol] + magnesium [cytosol] + Phosphate [cytosol]
   Genes: SA2166

36. mannitol transport via PEP:Pyr PTS (MNLpts)
   D-Mannitol [extraorganism] + Phosphoenolpyruvate [cytosol] -> D-Mannitol 1-phosphate [cytosol] + Pyruvate [cytosol]
   Genes: SA1960 and SA1962

37. manganese transport via ABC system (MNabc), EC 3.6.3.35
   ATP [cytosol] + H2O [cytosol] + Mn2+ [extraorganism] -> ADP [cytosol] + H+ [cytosol] + Mn2+ [cytosol] + Phosphate [cytosol]
   Genes: SA2194 or (SA1385 and SA1384) or (SA0587 and SA0588 and SA0589)

38. manganese transport in via proton symport (MNt2)
   H+ [extraorganism] + Mn2+ [extraorganism] -> H+ [cytosol] + Mn2+ [cytosol]
   Genes: SA0956

39. molybdate transport via ABC system (MOBDabc), EC 3.6.3.29
   ATP [cytosol] + H2O [cytosol] + Molybdate [extraorganism] -> ADP [cytosol] + H+ [cytosol] + Molybdate [cytosol] + Phosphate [cytosol]
   Genes: SA2073 and SA2074 and SA2072

40. sodium proton antiporter (H:NA is 2) (NAt3_2)
   2 H+ [extraorganism] + Sodium [cytosol] -> 2 H+ [cytosol] + Sodium [extraorganism]
   Genes: SA2228 or SA0585 or SA0804

41. nickel transport via ABC system (NIabc), EC 3.6.3.24
   ATP [cytosol] + H2O [cytosol] + nickel [extraorganism] -> ADP [cytosol] + H+ [cytosol] + nickel [cytosol] + Phosphate [cytosol]
   Genes: (SA0229 and SA0230 and SA0228) or SA2489

42. L-phenylalanine reversible transport via proton symport (PHEt2r)
   H+ [extraorganism] + L-Phenylalanine [extraorganism] <-> H+ [cytosol] + L-Phenylalanine [cytosol]

43. phosphate transport via ABC system (PIabc), EC 3.6.3.27
   ATP [cytosol] + H2O [cytosol] + Phosphate [extraorganism] -> ADP [cytosol] + H+ [cytosol] + 2 Phosphate [cytosol]
   Genes: SA1218 and SA1220 and SA1219 and SA1221

44. phosphate transport in/out via three Na+ symporter (PIt7)
   3 Sodium [extraorganism] + Phosphate [extraorganism] <-> 3 Sodium [cytosol] + Phosphate [cytosol]
   Genes: SA0100

45. L-proline transport via ABC system (PROabc)
   ATP [cytosol] + H2O [cytosol] + L-Proline [extraorganism] -> ADP [cytosol] + H+ [cytosol] + Phosphate [cytosol] + L-Proline [cytosol]
   Genes: (SA2237 and SA2235 and SA2236 and SA2234) or (SA0678 and SA0677)

46. D-ribose transport via ABC system (RIBabc), EC 3.6.3.17
   ATP [cytosol] + H2O [cytosol] + D-Ribose [extraorganism] -> ADP [cytosol] + H+ [cytosol] + Phosphate [cytosol] + D-Ribose [cytosol]
   Genes: SA0260 and SA0259

47. salicin transport via PEP:Pyr PTS (SALCpts)
   Phosphoenolpyruvate [cytosol] + Salicin [extraorganism] -> Pyruvate [cytosol] + Salicin 6-phosphate [cytosol]
   Genes: SA0255

48. spermidine transport via ABC system (SPMDabc), EC 3.6.3.31
   ATP [cytosol] + H2O [cytosol] + Spermidine [extraorganism] -> ADP [cytosol] + H+ [cytosol] + Phosphate [cytosol] + Spermidine [cytosol]
   Genes: SA0953 and SA0951 and SA0952 and SA0950

49. sucrose transport via PEP:Pyr PTS (SUCpts)
   Phosphoenolpyruvate [cytosol] + Sucrose [extraorganism] -> Pyruvate [cytosol] + Sucrose 6-phosphate [cytosol]
   Genes: SA2167

50. sulfate transport via ABC system (SULabc), EC 3.6.3.25
   ATP [cytosol] + H2O [cytosol] + Sulfate [extraorganism] -> ADP [cytosol] + H+ [cytosol] + Phosphate [cytosol] + Sulfate [cytosol]

51. thymidine transport in via proton symport (THMDt2)
   H+ [extraorganism] + Thymidine [extraorganism] -> H+ [cytosol] + Thymidine [cytosol]

52. thiamine transport via ABC system (THMabc)
   ATP [cytosol] + H2O [cytosol] + Thiamin [extraorganism] -> ADP [cytosol] + H+ [cytosol] + Phosphate [cytosol] + Thiamin [cytosol]

53. L-threonine transport in via proton symport (THRt2)
   H+ [extraorganism] + L-Threonine [extraorganism] -> H+ [cytosol] + L-Threonine [cytosol]

54. trehalose transport via PEP:Pyr PTS (TREpts), EC 2.7.1.69
   Phosphoenolpyruvate [cytosol] + Trehalose [extraorganism] -> Pyruvate [cytosol] + alpha,alpha'-Trehalose 6-phosphate [cytosol]
   Genes: SA0432

55. L-tryptophan reversible transport via proton symport (TRPt2r)
   H+ [extraorganism] + L-Tryptophan [extraorganism] <-> H+ [cytosol] + L-Tryptophan [cytosol]

56. L-tyrosine reversible transport via proton symport (TYRt2r)
   H+ [extraorganism] + L-Tyrosine [extraorganism] <-> H+ [cytosol] + L-Tyrosine [cytosol]

57. uracil transport in via proton symport (URAt2)
   H+ [extraorganism] + Uracil [extraorganism] -> H+ [cytosol] + Uracil [cytosol]
   Genes: SA1042

58. L-valine transport via ABC system (VALabc)
   ATP [cytosol] + H2O [cytosol] + L-Valine [extraorganism] -> ADP [cytosol] + H+ [cytosol] + Phosphate [cytosol] + L-Valine [cytosol]

59. L-valine reversible transport via proton symport (VALt2r)
   H+ [extraorganism] + L-Valine [extraorganism] <-> H+ [cytosol] + L-Valine [cytosol]
   Genes: SA1239 or SA0180

60. xanthine transport in via proton symport (XANt2)
   H+ [extraorganism] + Xanthine [extraorganism] -> H+ [cytosol] + Xanthine [cytosol]
   Genes: SA0374

61. zinc transport via ABC system (ZNabc), EC 3.6.3.5
   ATP [cytosol] + H2O [cytosol] + Zinc [extraorganism] -> ADP [cytosol] + H+ [cytosol] + Phosphate [cytosol] + Zinc [cytosol]
   Genes: SA2194 or (SA1385 and SA1384) or (SA0587 and SA0588 and SA0589)

62. formate transport in via proton symport (FORt2)
   Formate [extraorganism] + H+ [extraorganism] -> Formate [cytosol] + H+ [cytosol]
   Genes: SA0293

63. formate transport out via proton antiport (FORt3)
   Formate [cytosol] + H+ [extraorganism] -> Formate [extraorganism] + H+ [cytosol]
   Genes: SA0293

64. Potassium ABC transporter (Kabc), EC 3.6.3.10, 3.6.3.12
   ATP [cytosol] + H2O [cytosol] + potassium [extraorganism] -> ADP [cytosol] + H+ [cytosol] + potassium [cytosol] + Phosphate [cytosol]
   Genes: (SA0068 or SA1881) and (SA1879 or SA0071) and (SA0070 or SA1880)

65. ammonium transport out via K+ antiport (NH4t4)
   potassium [cytosol] + Ammonium [extraorganism] -> potassium [extraorganism] + Ammonium [cytosol]
   Genes: SA1848

66. nitrite transport in via proton symport, reversible (NO2t2r)
   H+ [extraorganism] + Nitrite [extraorganism] <-> H+ [cytosol] + Nitrite [cytosol]
   Genes: SA0293

67. nitrate transport in via nitrite antiport (NO3t7)
   Nitrite [cytosol] + Nitrate [extraorganism] -> Nitrite [extraorganism] + Nitrate [cytosol]
   Genes: SA2176